# Sulfur cycle - Diaphorobacter ruginosibacter
KEGG pathway drg01320
Organism: Diaphorobacter ruginosibacter (Prokaryotes > Bacteria > Betaproteobacteria > Diaphorobacter)
Genes are placed on KEGG's reference pathway by orthology. The organism may not use every step.
Only part of this genome's gene assignments is listed here.
Class: Pathway map

[Reactions]
Sulfate => Adenylyl sulfate. ATP + Sulfate <=> Diphosphate + Adenylyl sulfate (R00529, EC 2.7.7.4). Catalysed by sulfate adenylyltransferase subunit 1: H9K76_12525; sulfate adenylyltransferase subunit 2: cysD (H9K76_12520).
Thiosulfate => Sulfate. Thiosulfate + 5 H2O + 8 Ferricytochrome c <=> 2 Sulfate + 8 Ferrocytochrome c + 10 H+ (R10151). Catalysed by L-cysteine S-thiosulfotransferase: soxA (H9K76_15010); L-cysteine S-thiosulfotransferase: soxX (H9K76_15005); S-sulfosulfanyl-L-cysteine sulfohydrolase: soxB (H9K76_15000); sulfane dehydrogenase subunit SoxC: soxC (H9K76_15030); sulfur-oxidizing protein SoxY: soxY (H9K76_15020); sulfur-oxidizing protein SoxZ: soxZ (H9K76_15015).
Hydrogen sulfide => Sulfur. Hydrogen sulfide + 2 Ferricytochrome c <=> Sulfur + 2 Ferrocytochrome c + 2 H+ (R09499, EC 1.8.2.3). Catalysed by cytochrome subunit of sulfide dehydrogenase: H9K76_06885.
Hydrogen sulfide => L-Cysteine. O-Acetyl-L-serine + Hydrogen sulfide <=> L-Cysteine + Acetate (R00897, EC 2.5.1.47). Catalysed by cysteine synthase: H9K76_06025.

[Modules complete in this genome]
Cysteine biosynthesis, serine => cysteine (M00021)
Sulfur oxidation, SOX system, thiosulfate => sulfate (M00595)
